Metabolic pathways - Hydrogenovibrio crunogenus (part 3 of 5)
KEGG pathway tcx01100
Organism: Hydrogenovibrio crunogenus (Prokaryotes > Bacteria > other Gammaproteobacteria > Hydrogenovibrio)
Projected from a reference pathway through KEGG orthologs, so not all of it need apply to this organism.
Only part of this genome's gene assignments is listed here.

C10-C20 isoprenoid biosynthesis, bacteria (module M00364, complete in this genome)
(2) Geranyl diphosphate + Isopentenyl diphosphate <=> trans,trans-Farnesyl diphosphate. Geranyl diphosphate + Isopentenyl diphosphate <=> Diphosphate + trans,trans-Farnesyl diphosphate (R02003, EC 2.5.1.10). Catalysed by farnesyl diphosphate synthase: Tcr_1388.
(3) trans,trans-Farnesyl diphosphate + Isopentenyl diphosphate <=> Geranylgeranyl diphosphate. Reaction R02061.

Glutathione biosynthesis, glutamate => glutathione (module M00118, complete in this genome)
(1) L-Glutamate <=> gamma-L-Glutamyl-L-cysteine. ATP + L-Glutamate + L-Cysteine <=> ADP + Orthophosphate + gamma-L-Glutamyl-L-cysteine (R00894, EC 6.3.2.2). Catalysed by glutamate---cysteine ligase: Tcr_1824.
(2) gamma-L-Glutamyl-L-cysteine <=> Glutathione. ATP + gamma-L-Glutamyl-L-cysteine + Glycine <=> ADP + Orthophosphate + Glutathione (R00497, EC 6.3.2.3). Catalysed by glutathione synthase: Tcr_1597, Tcr_1825.

UDP-GlcA/GalA biosynthesis, UDP-Glc => UDP-GlcA => UDP-GalA (module M00999, complete in this genome)
(1) UDP-glucose <=> UDP-glucuronate. UDP-glucose + H2O + 2 NAD+ <=> UDP-glucuronate + 2 NADH + 2 H+ (R00286, EC 1.1.1.22). Catalysed by UDPglucose 6-dehydrogenase: Tcr_0609, Tcr_1510.
(2) UDP-glucuronate <=> UDP-D-galacturonate (R01385, EC 5.1.3.6). Catalysed by UDP-glucuronate 4-epimerase: Tcr_1509.

Reductive pentose phosphate cycle (Calvin cycle) (module M00165, partly present)
(1) CO2 + D-Ribulose 1,5-bisphosphate <=> 3-Phospho-D-glycerate. D-Ribulose 1,5-bisphosphate + CO2 + H2O <=> 2 3-Phospho-D-glycerate (R00024, EC 4.1.1.39). Catalysed by ribulose-bisphosphate carboxylase large chain: Tcr_0424, Tcr_0427, Tcr_0838; ribulose-bisphosphate carboxylase small chain: Tcr_0428, Tcr_0839.
(2) 3-Phospho-D-glycerate <=> 3-Phospho-D-glyceroyl phosphate. Reaction R01512 (Tcr_0246), as in step 7 of module M00001.
(3) 3-Phospho-D-glyceroyl phosphate <=> D-Glyceraldehyde 3-phosphate. Reaction R01061 (Tcr_0245), as in step 6 of module M00001.
(4) D-Glyceraldehyde 3-phosphate <=> Glycerone phosphate. Reaction R01015 (Tcr_0815), as in step 5 of module M00001.
(5) D-Glyceraldehyde 3-phosphate + Glycerone phosphate <=> D-Fructose 1,6-bisphosphate. Reaction R01068 (Tcr_0248), as in step 4 of module M00001.
(6) D-Fructose 1,6-bisphosphate <=> D-Fructose 6-phosphate. D-Fructose 1,6-bisphosphate + H2O <=> D-Fructose 6-phosphate + Orthophosphate (R00762, EC 3.1.3.11). Catalysed by fructose-1,6-bisphosphatase I: Tcr_1495.
(7) D-Fructose 6-phosphate + D-Glyceraldehyde 3-phosphate <=> D-Erythrose 4-phosphate + D-Xylulose 5-phosphate (R01067, EC 2.2.1.1). Catalysed by transketolase: Tcr_0244.
(8) D-Erythrose 4-phosphate + Glycerone phosphate <=> Sedoheptulose 1,7-bisphosphate. Sedoheptulose 1,7-bisphosphate <=> Glycerone phosphate + D-Erythrose 4-phosphate (R01829, EC 4.1.2.13). Catalysed by fructose-bisphosphate aldolase, class II: Tcr_0248.
(9) From the product of step 7: D-Erythrose 4-phosphate + D-Fructose 6-phosphate <=> Sedoheptulose 7-phosphate + D-Glyceraldehyde 3-phosphate. Reaction R08575.
(10) From the product of step 8: Sedoheptulose 1,7-bisphosphate <=> Sedoheptulose 7-phosphate. Reaction R01845.
(11) Sedoheptulose 7-phosphate + D-Glyceraldehyde 3-phosphate <=> D-Ribose 5-phosphate + D-Xylulose 5-phosphate (R01641, EC 2.2.1.1). Catalysed by transketolase: Tcr_0244.
(12) D-Ribose 5-phosphate <=> D-Ribulose 5-phosphate (R01056, EC 5.3.1.6). Catalysed by ribose 5-phosphate isomerase A: Tcr_1568.
(13) From the product of step 11: D-Xylulose 5-phosphate <=> D-Ribulose 5-phosphate. D-Ribulose 5-phosphate <=> D-Xylulose 5-phosphate (R01529, EC 5.1.3.1). Catalysed by ribulose-phosphate 3-epimerase: Tcr_0264.
(14) D-Ribulose 5-phosphate <=> D-Ribulose 1,5-bisphosphate. ATP + D-Ribulose 5-phosphate <=> ADP + D-Ribulose 1,5-bisphosphate (R01523, EC 2.7.1.19). Catalysed by phosphoribulokinase: Tcr_0013.

Tetrahydrofolate biosynthesis, GTP => THF (module M00126, partly present)
(1) GTP <=> Formamidopyrimidine nucleoside triphosphate. Reaction R00428 (Tcr_1875), as in step 1 of module M00988.
(2) Formamidopyrimidine nucleoside triphosphate <=> 2,5-Diaminopyrimidine nucleoside triphosphate. Reaction R05046 (Tcr_1875), as in step 2 of module M00988.
(3) 2,5-Diaminopyrimidine nucleoside triphosphate <=> 2,5-Diamino-6-(5'-triphosphoryl-3',4'-trihydroxy-2'-oxopentyl)-amino-4-oxopyrimidine. Reaction R05048 (Tcr_1875), as in step 3 of module M00988.
(4) 2,5-Diamino-6-(5'-triphosphoryl-3',4'-trihydroxy-2'-oxopentyl)-amino-4-oxopyrimidine <=> 7,8-Dihydroneopterin 3'-triphosphate. Reaction R04639 (Tcr_1875), as in step 4 of module M00988.
(5) 7,8-Dihydroneopterin 3'-triphosphate <=> Dihydroneopterin phosphate. Reaction R04638.
(6) Dihydroneopterin phosphate <=> 7,8-Dihydroneopterin. Reaction R04621.
(7) 7,8-Dihydroneopterin <=> 6-(Hydroxymethyl)-7,8-dihydropterin. 7,8-Dihydroneopterin <=> Glycolaldehyde + 6-(Hydroxymethyl)-7,8-dihydropterin (R03504, EC 4.1.2.25). Catalysed by 7,8-dihydroneopterin aldolase/epimerase/oxygenase: Tcr_1812.
(8) 6-(Hydroxymethyl)-7,8-dihydropterin <=> 6-Hydroxymethyl-7,8-dihydropterin diphosphate. ATP + 6-(Hydroxymethyl)-7,8-dihydropterin <=> AMP + 6-Hydroxymethyl-7,8-dihydropterin diphosphate (R03503, EC 2.7.6.3). Catalysed by 2-amino-4-hydroxy-6-hydroxymethyldihydropteridine diphosphokinase: Tcr_1527.
(9) From the product of step 7: 6-(Hydroxymethyl)-7,8-dihydropterin <=> Dihydropteroate. 6-(Hydroxymethyl)-7,8-dihydropterin + 4-Aminobenzoate <=> Dihydropteroate + H2O (R03066, EC 2.5.1.15). Catalysed by dihydropteroate synthase: Tcr_0813.
(10) From the product of step 8: 6-Hydroxymethyl-7,8-dihydropterin diphosphate <=> Dihydropteroate. 6-Hydroxymethyl-7,8-dihydropterin diphosphate + 4-Aminobenzoate <=> Diphosphate + Dihydropteroate (R03067, EC 2.5.1.15). Catalysed by dihydropteroate synthase: Tcr_0813.
(11) Dihydropteroate <=> Dihydrofolate. ATP + Dihydropteroate + L-Glutamate <=> ADP + Orthophosphate + Dihydrofolate (R02237, EC 6.3.2.12, 6.3.2.17). Catalysed by dihydrofolate synthase / folylpolyglutamate synthase: Tcr_0806.
(12) Dihydrofolate <=> Tetrahydrofolate. Tetrahydrofolate + NAD+ <=> Dihydrofolate + NADH + H+ (R00936, EC 1.5.1.3). Catalysed by dihydrofolate reductase: Tcr_0573; dihydromonapterin reductase / dihydrofolate reductase: Tcr_1865. Alternatively: Tetrahydrofolate + NADP+ <=> Dihydrofolate + NADPH + H+ (R00939, EC 1.5.1.3). Catalysed by dihydrofolate reductase: Tcr_0573; dihydromonapterin reductase / dihydrofolate reductase: Tcr_1865.

Reductive citrate cycle (Arnon-Buchanan cycle) (module M00173, partly present)
(1) Acetyl-CoA <=> Pyruvate. Reaction R01196 (Tcr_1709, Tcr_1710), as in the alternative to steps 1-3 of module M00307.
(2) Pyruvate <=> Phosphoenolpyruvate. ATP + Pyruvate + H2O <=> AMP + Phosphoenolpyruvate + Orthophosphate (R00199, EC 2.7.9.2). Catalysed by pyruvate, water dikinase: Tcr_1186.
(3) Phosphoenolpyruvate <=> Oxaloacetate. Orthophosphate + Oxaloacetate <=> H2O + Phosphoenolpyruvate + CO2 (R00345, EC 4.1.1.31). Catalysed by phosphoenolpyruvate carboxylase: Tcr_1521.
(4) Oxaloacetate <=> (S)-Malate. Reaction R00342.
(5) (S)-Malate <=> Fumarate. Reaction R01082 (Tcr_1384), as in step 9 of module M00009.
(6) Fumarate <=> Succinate. Reaction R02164 (Tcr_2029, Tcr_2028, Tcr_2031, Tcr_2030), as in step 8 of module M00009.
(7) Succinate <=> Succinyl-CoA. Reaction R00405 (Tcr_1373, Tcr_1374), as in step 7 of module M00009.
(8) Succinyl-CoA <=> 2-Oxoglutarate. Reaction R01197 (Tcr_1709, Tcr_1710), as in the alternative to steps 4-5 of module M00009.
(9) 2-Oxoglutarate <=> Isocitrate. Reaction R00267 (Tcr_1101), as in step 3 of module M00009.
(10) Isocitrate <=> cis-Aconitate. Reaction R01900 (Tcr_1142), as in step 2 of module M00009.
(11) cis-Aconitate <=> Citrate. Reaction R01325 (Tcr_1142), as in step 2 of module M00009.
(12) Citrate <=> (3S)-Citryl-CoA. Reaction R01322.
(13) (3S)-Citryl-CoA <=> Oxaloacetate + Acetyl-CoA. Reaction R00354.

KDO2-lipid A biosynthesis, Raetz pathway, LpxL-LpxM type (module M00060, partly present)
(1) UDP-N-acetyl-alpha-D-glucosamine <=> UDP-3-O-(3-hydroxytetradecanoyl)-N-acetylglucosamine. (3R)-3-Hydroxytetradecanoyl-[acyl-carrier protein] + UDP-N-acetyl-alpha-D-glucosamine <=> Acyl-carrier protein + UDP-3-O-(3-hydroxytetradecanoyl)-N-acetylglucosamine (R04567, EC 2.3.1.129). Catalysed by UDP-N-acetylglucosamine acyltransferase: Tcr_1274.
(2) UDP-3-O-(3-hydroxytetradecanoyl)-N-acetylglucosamine <=> UDP-3-O-(3-hydroxytetradecanoyl)-D-glucosamine. UDP-3-O-(3-hydroxytetradecanoyl)-N-acetylglucosamine + H2O <=> UDP-3-O-(3-hydroxytetradecanoyl)-D-glucosamine + Acetate (R04587, EC 3.5.1.108). Catalysed by UDP-3-O-[3-hydroxymyristoyl] N-acetylglucosamine deacetylase: Tcr_0588.
(3) UDP-3-O-(3-hydroxytetradecanoyl)-D-glucosamine <=> UDP-2,3-bis(3-hydroxytetradecanoyl)glucosamine. UDP-3-O-(3-hydroxytetradecanoyl)-D-glucosamine + (3R)-3-Hydroxytetradecanoyl-[acyl-carrier protein] <=> UDP-2,3-bis(3-hydroxytetradecanoyl)glucosamine + Acyl-carrier protein (R04550, EC 2.3.1.191). Catalysed by UDP-3-O-[3-hydroxymyristoyl] glucosamine N-acyltransferase: Tcr_1276.
(4) UDP-2,3-bis(3-hydroxytetradecanoyl)glucosamine <=> Lipid X. UDP-2,3-bis(3-hydroxytetradecanoyl)glucosamine + H2O <=> UMP + Lipid X (R04549, EC 3.6.1.54). Catalysed by UDP-2,3-diacylglucosamine hydrolase: Tcr_0919.
(5) UDP-2,3-bis(3-hydroxytetradecanoyl)glucosamine + Lipid X <=> Lipid A disaccharide. UDP-2,3-bis(3-hydroxytetradecanoyl)glucosamine + Lipid X <=> UDP + Lipid A disaccharide (R04606, EC 2.4.1.182). Catalysed by lipid-A-disaccharide synthase: Tcr_1273.
(6) Lipid A disaccharide <=> 2,3,2'3'-Tetrakis(3-hydroxytetradecanoyl)-D-glucosaminyl-1,6-beta-D-glucosamine 1,4'-bisphosphate. ATP + Lipid A disaccharide <=> ADP + 2,3,2'3'-Tetrakis(3-hydroxytetradecanoyl)-D-glucosaminyl-1,6-beta-D-glucosamine 1,4'-bisphosphate (R04657, EC 2.7.1.130). Catalysed by tetraacyldisaccharide 4'-kinase: Tcr_0958.
(7) 2,3,2'3'-Tetrakis(3-hydroxytetradecanoyl)-D-glucosaminyl-1,6-beta-D-glucosamine 1,4'-bisphosphate <=> 3-Deoxy-D-manno-octulosonyl-lipid IV(A). 2,3,2'3'-Tetrakis(3-hydroxytetradecanoyl)-D-glucosaminyl-1,6-beta-D-glucosamine 1,4'-bisphosphate + CMP-3-deoxy-D-manno-octulosonate <=> 3-Deoxy-D-manno-octulosonyl-lipid IV(A) + CMP (R04658, EC 2.4.99.12). Catalysed by 3-deoxy-D-manno-octulosonic-acid transferase: Tcr_0502, Tcr_2142.
(8) 3-Deoxy-D-manno-octulosonyl-lipid IV(A) <=> KDO2-lipid IVA. 3-Deoxy-D-manno-octulosonyl-lipid IV(A) + CMP-3-deoxy-D-manno-octulosonate <=> KDO2-lipid IVA + CMP (R05074, EC 2.4.99.13). Catalysed by 3-deoxy-D-manno-octulosonic-acid transferase: Tcr_0502, Tcr_2142.
(9) KDO2-lipid IVA <=> Lauroyl-KDO2-lipid IV(A). Dodecanoyl-[acyl-carrier protein] + KDO2-lipid IVA <=> Lauroyl-KDO2-lipid IV(A) + Acyl-carrier protein (R05146, EC 2.3.1.241). Catalysed by Kdo2-lipid IVA lauroyltransferase/acyltransferase: Tcr_0183, Tcr_1520.
(10) Lauroyl-KDO2-lipid IV(A) <=> KDO2-lipid A. Reaction R05075.

Methionine biosynthesis, aspartate => homoserine => methionine (module M00017, partly present)
(1) L-Aspartate <=> 4-Phospho-L-aspartate. Reaction R00480 (Tcr_0521, Tcr_1589), as in step 1 of module M00016.
(2) 4-Phospho-L-aspartate <=> L-Aspartate 4-semialdehyde. Reaction R02291 (Tcr_0800), as in step 2 of module M00016.
(3) L-Aspartate 4-semialdehyde <=> L-Homoserine. Reaction R01773 (Tcr_1251), as in step 3 of module M00018. Alternatively: Reaction R01775 (Tcr_1251), as in step 3 of module M00018.
(4) L-Homoserine <=> O-Succinyl-L-homoserine. Succinyl-CoA + L-Homoserine <=> CoA + O-Succinyl-L-homoserine (R01777, EC 2.3.1.46). Catalysed by homoserine O-acetyltransferase/O-succinyltransferase: Tcr_1839.
(5) O-Succinyl-L-homoserine <=> L-Cystathionine. Reaction R03260.
(6) From the product of step 3: L-Homoserine <=> O-Phospho-L-homoserine. Reaction R01771 (Tcr_0043), as in step 4 of module M00018.
(7) O-Phospho-L-homoserine <=> L-Cystathionine. Reaction R13363.
(8) L-Cystathionine <=> L-Homocysteine. L-Cystathionine + H2O <=> L-Homocysteine + Ammonia + Pyruvate (R01286, EC 4.4.1.13). Catalysed by cysteine-S-conjugate beta-lyase: Tcr_1542.
(9) L-Homocysteine <=> L-Methionine. 5-Methyltetrahydrofolate + L-Homocysteine <=> Tetrahydrofolate + L-Methionine (R00946, EC 2.1.1.13). Catalysed by 5-methyltetrahydrofolate--homocysteine methyltransferase: Tcr_0172. Alternatively: 5-Methyltetrahydropteroyltri-L-glutamate + L-Homocysteine <=> Tetrahydropteroyltri-L-glutamate + L-Methionine (R04405, EC 2.1.1.14). Catalysed by 5-methyltetrahydropteroyltriglutamate--homocysteine methyltransferase: Tcr_2184.

Riboflavin biosynthesis, plants and bacteria, GTP => riboflavin/FMN/FAD (module M00125, partly present)
(1) GTP <=> 2,5-Diamino-6-(5-phospho-D-ribosylamino)pyrimidin-4(3H)-one. GTP + 4 H2O <=> Formate + 2,5-Diamino-6-(5-phospho-D-ribosylamino)pyrimidin-4(3H)-one + 2 Orthophosphate (R00425, EC 3.5.4.25). Catalysed by 3,4-dihydroxy 2-butanone 4-phosphate synthase / GTP cyclohydrolase II: Tcr_1398.
(2) 2,5-Diamino-6-(5-phospho-D-ribosylamino)pyrimidin-4(3H)-one <=> 5-Amino-6-(5'-phosphoribosylamino)uracil. 2,5-Diamino-6-(5-phospho-D-ribosylamino)pyrimidin-4(3H)-one + H2O <=> 5-Amino-6-(5'-phosphoribosylamino)uracil + Ammonia (R03459, EC 3.5.4.26). Catalysed by diaminohydroxyphosphoribosylaminopyrimidine deaminase / 5-amino-6-(5-phosphoribosylamino)uracil reductase: Tcr_1400.
(3) 5-Amino-6-(5'-phosphoribosylamino)uracil <=> 5-Amino-6-(5'-phospho-D-ribitylamino)uracil. 5-Amino-6-(5'-phospho-D-ribitylamino)uracil + NADP+ <=> 5-Amino-6-(5'-phosphoribosylamino)uracil + NADPH + H+ (R03458, EC 1.1.1.193). Catalysed by diaminohydroxyphosphoribosylaminopyrimidine deaminase / 5-amino-6-(5-phosphoribosylamino)uracil reductase: Tcr_1400.
(4) 5-Amino-6-(5'-phospho-D-ribitylamino)uracil <=> 5-Amino-6-(1-D-ribitylamino)uracil. Reaction R07280.
(5) New starting compound: D-Ribulose 5-phosphate <=> L-3,4-Dihydroxybutan-2-one 4-phosphate. D-Ribulose 5-phosphate <=> L-3,4-Dihydroxybutan-2-one 4-phosphate + Formate (R07281, EC 4.1.99.12). Catalysed by 3,4-dihydroxy 2-butanone 4-phosphate synthase / GTP cyclohydrolase II: Tcr_1398.
(6) 5-Amino-6-(1-D-ribitylamino)uracil + L-3,4-Dihydroxybutan-2-one 4-phosphate <=> 6,7-Dimethyl-8-(D-ribityl)lumazine. 5-Amino-6-(1-D-ribitylamino)uracil + L-3,4-Dihydroxybutan-2-one 4-phosphate <=> 6,7-Dimethyl-8-(D-ribityl)lumazine + 2 H2O + Orthophosphate (R04457, EC 2.5.1.78). Catalysed by 6,7-dimethyl-8-ribityllumazine synthase: Tcr_1397.
(7) 6,7-Dimethyl-8-(D-ribityl)lumazine <=> Riboflavin. 2 6,7-Dimethyl-8-(D-ribityl)lumazine <=> Riboflavin + 5-Amino-6-(1-D-ribitylamino)uracil (R00066, EC 2.5.1.9). Catalysed by riboflavin synthase: Tcr_1399.
(8) Riboflavin <=> FMN. ATP + Riboflavin <=> ADP + FMN (R00549, EC 2.7.1.26). Catalysed by riboflavin kinase / FMN adenylyltransferase: Tcr_0494.
(9) FMN <=> FAD. ATP + FMN <=> Diphosphate + FAD (R00161, EC 2.7.7.2). Catalysed by riboflavin kinase / FMN adenylyltransferase: Tcr_0494.

Ubiquinone biosynthesis, prokaryotes, chorismate (+ polyprenyl-PP) => ubiquinol (module M00117, partly present)
(1) Chorismate <=> 4-Hydroxybenzoate. 4-Hydroxybenzoate + Pyruvate <=> Chorismate (R01302, EC 4.1.3.40). Catalysed by chorismate lyase: Tcr_2154.
(2) 4-Hydroxybenzoate + all-trans-Polyprenyl diphosphate <=> 4-Hydroxy-3-polyprenylbenzoate. all-trans-Polyprenyl diphosphate + 4-Hydroxybenzoate <=> 4-Hydroxy-3-polyprenylbenzoate + Diphosphate (R05000, EC 2.5.1.39). Catalysed by 4-hydroxybenzoate polyprenyltransferase: Tcr_2161.
(3) 4-Hydroxy-3-polyprenylbenzoate <=> 2-Polyprenylphenol. Reaction R04985.
(4) 2-Polyprenylphenol <=> 2-Polyprenyl-6-hydroxyphenol. 2-Polyprenylphenol + NADPH + H+ + Oxygen <=> 2-Polyprenyl-6-hydroxyphenol + NADP+ + H2O (R08768, EC 1.14.13.240). Catalysed by 2-polyprenylphenol 6-hydroxylase: Tcr_1557.
(5) 2-Polyprenyl-6-hydroxyphenol <=> 2-Polyprenyl-6-methoxyphenol. 2-Polyprenyl-6-hydroxyphenol + S-Adenosyl-L-methionine <=> 2-Polyprenyl-6-methoxyphenol + S-Adenosyl-L-homocysteine (R08769, EC 2.1.1.222). Catalysed by 2-polyprenyl-6-hydroxyphenyl methylase / 3-demethylubiquinone-9 3-methyltransferase: Tcr_1190.
(6) 2-Polyprenyl-6-methoxyphenol <=> 2-Methoxy-6-all-trans-polyprenyl-1,4-benzoquinol. 2-Polyprenyl-6-methoxyphenol + Oxygen <=> 2-Methoxy-6-all-trans-polyprenyl-1,4-benzoquinol + H2O (R12658, EC 1.14.13.-). Catalysed by 2-octaprenyl-6-methoxyphenol hydroxylase: Tcr_1558.
(7) 2-Methoxy-6-all-trans-polyprenyl-1,4-benzoquinol <=> 5-Methoxy-2-methyl-3-(all-trans-polyprenyl)benzene-1,4-diol. S-Adenosyl-L-methionine + 2-Methoxy-6-all-trans-polyprenyl-1,4-benzoquinol <=> S-Adenosyl-L-homocysteine + 5-Methoxy-2-methyl-3-(all-trans-polyprenyl)benzene-1,4-diol (R09737, EC 2.1.1.201). Catalysed by demethylmenaquinone methyltransferase / 2-methoxy-6-polyprenyl-1,4-benzoquinol methylase: Tcr_0402.
(8) 5-Methoxy-2-methyl-3-(all-trans-polyprenyl)benzene-1,4-diol <=> 3-Demethylubiquinol. Reaction R12067.
(9) 3-Demethylubiquinol <=> Ubiquinol. S-Adenosyl-L-methionine + 3-Demethylubiquinol <=> S-Adenosyl-L-homocysteine + Ubiquinol (R12657, EC 2.1.1.64). Catalysed by 2-polyprenyl-6-hydroxyphenyl methylase / 3-demethylubiquinone-9 3-methyltransferase: Tcr_1190.

Thiamine biosynthesis, prokaryotes, AIR (+ DXP/glycine) => TMP/TPP (module M00895, partly present)
(1) Sulfur-carrier protein <=> Adenylyl-[sulfur-carrier protein]. Reaction R07459.
(2) Adenylyl-[sulfur-carrier protein] <=> Thiocarboxy-[sulfur-carrier protein]. [Enzyme]-S-sulfanylcysteine + Adenylyl-[sulfur-carrier protein] + Reduced acceptor <=> AMP + Thiocarboxy-[sulfur-carrier protein] + [Enzyme]-cysteine + Acceptor (R07461, EC 2.8.1.4). Catalysed by tRNA uracil 4-sulfurtransferase: Tcr_1493.
(3) New starting compound: Glycine <=> Iminoglycine. Glycine + Oxygen <=> Iminoglycine + Hydrogen peroxide (R07463, EC 1.4.3.19). Catalysed by glycine oxidase: Tcr_0147.
(4) 1-Deoxy-D-xylulose 5-phosphate + Iminoglycine + Thiocarboxy-[sulfur-carrier protein] <=> 2-[(2R,5Z)-2-Carboxy-4-methylthiazol-5(2H)-ylidene]ethyl phosphate. 1-Deoxy-D-xylulose 5-phosphate + Iminoglycine + Thiocarboxy-[sulfur-carrier protein] <=> 2-[(2R,5Z)-2-Carboxy-4-methylthiazol-5(2H)-ylidene]ethyl phosphate + Sulfur-carrier protein + 2 H2O (R10247, EC 2.8.1.10). Catalysed by thiazole synthase: Tcr_0145.
(5) 2-[(2R,5Z)-2-Carboxy-4-methylthiazol-5(2H)-ylidene]ethyl phosphate <=> 2-(2-Carboxy-4-methylthiazol-5-yl)ethyl phosphate. Reaction R09977.
(6) New starting compound: Aminoimidazole ribotide <=> 4-Amino-2-methyl-5-(phosphooxymethyl)pyrimidine. Aminoimidazole ribotide + S-Adenosyl-L-methionine <=> 4-Amino-2-methyl-5-(phosphooxymethyl)pyrimidine + 5'-Deoxyadenosine + L-Methionine + Formate + CO (R03472, EC 4.1.99.17). Catalysed by phosphomethylpyrimidine synthase: Tcr_0148.
(7) 4-Amino-2-methyl-5-(phosphooxymethyl)pyrimidine <=> 4-Amino-5-hydroxymethyl-2-methylpyrimidine diphosphate. ATP + 4-Amino-2-methyl-5-(phosphooxymethyl)pyrimidine <=> ADP + 4-Amino-5-hydroxymethyl-2-methylpyrimidine diphosphate (R04509, EC 2.7.4.7). Catalysed by hydroxymethylpyrimidine/phosphomethylpyrimidine kinase: Tcr_0143.
(8) 4-Amino-5-hydroxymethyl-2-methylpyrimidine diphosphate + 2-(2-Carboxy-4-methylthiazol-5-yl)ethyl phosphate <=> Thiamin monophosphate. 4-Amino-5-hydroxymethyl-2-methylpyrimidine diphosphate + 2-(2-Carboxy-4-methylthiazol-5-yl)ethyl phosphate <=> Thiamin monophosphate + Diphosphate + CO2 (R10712, EC 2.5.1.3). Catalysed by thiamine-phosphate pyrophosphorylase: Tcr_0144.
(9) Thiamin monophosphate <=> Thiamin diphosphate. ATP + Thiamin monophosphate <=> ADP + Thiamin diphosphate (R00617, EC 2.7.4.16). Catalysed by thiamine-monophosphate kinase: Tcr_1395.

De novo pyrimidine biosynthesis, glutamine (+ PRPP) => UMP (module M00051, partly present)
(1) L-Glutamine <=> Carbamoyl phosphate. 2 ATP + L-Glutamine + HCO3- + H2O <=> 2 ADP + Orthophosphate + L-Glutamate + Carbamoyl phosphate (R00575, EC 6.3.5.5). Catalysed by carbamoyl-phosphate synthase large subunit: Tcr_0879; carbamoyl-phosphate synthase small subunit: Tcr_0878.
(2) Carbamoyl phosphate <=> N-Carbamoyl-L-aspartate. Carbamoyl phosphate + L-Aspartate <=> Orthophosphate + N-Carbamoyl-L-aspartate (R01397, EC 2.1.3.2). Catalysed by aspartate carbamoyltransferase catalytic subunit: Tcr_1829.
(3) N-Carbamoyl-L-aspartate <=> (S)-Dihydroorotate. (S)-Dihydroorotate + H2O <=> N-Carbamoyl-L-aspartate (R01993, EC 3.5.2.3). Catalysed by dihydroorotase: Tcr_1830, Tcr_1889.
(4) (S)-Dihydroorotate <=> Orotate. (S)-Dihydroorotate + NAD+ <=> Orotate + H+ + NADH (R01869, EC 1.3.1.14). Catalysed by dihydroorotate dehydrogenase (NAD+) catalytic subunit: Tcr_1950.
(5) Orotate + 5-Phospho-alpha-D-ribose 1-diphosphate <=> Orotidine 5'-phosphate. Orotidine 5'-phosphate + Diphosphate <=> Orotate + 5-Phospho-alpha-D-ribose 1-diphosphate (R01870, EC 2.4.2.10). Catalysed by orotate phosphoribosyltransferase: Tcr_1895.
(6) Orotidine 5'-phosphate <=> UMP. Orotidine 5'-phosphate <=> UMP + CO2 (R00965, EC 4.1.1.23). Catalysed by orotidine-5'-phosphate decarboxylase: Tcr_1201.

Pyridoxal phosphate biosynthesis, erythrose-4P => pyridoxal-P (module M00124, partly present)
(1) D-Erythrose 4-phosphate <=> 4-Phospho-D-erythronate. Reaction R01825.
(2) 4-Phospho-D-erythronate <=> 2-Oxo-3-hydroxy-4-phosphobutanoate. 4-Phospho-D-erythronate + NAD+ <=> 2-Oxo-3-hydroxy-4-phosphobutanoate + NADH + H+ (R04210, EC 1.1.1.290). Catalysed by erythronate-4-phosphate dehydrogenase: Tcr_0451.
(3) 2-Oxo-3-hydroxy-4-phosphobutanoate <=> O-Phospho-4-hydroxy-L-threonine. O-Phospho-4-hydroxy-L-threonine + 2-Oxoglutarate <=> 2-Oxo-3-hydroxy-4-phosphobutanoate + L-Glutamate (R05085, EC 2.6.1.52). Catalysed by phosphoserine aminotransferase: Tcr_1192.
(4) O-Phospho-4-hydroxy-L-threonine <=> 2-Amino-3-oxo-4-phosphonooxybutyrate. O-Phospho-4-hydroxy-L-threonine + NAD+ <=> 2-Amino-3-oxo-4-phosphonooxybutyrate + NADH + H+ (R05681, EC 1.1.1.262). Catalysed by 4-hydroxythreonine-4-phosphate dehydrogenase: Tcr_1656.
(5) 2-Amino-3-oxo-4-phosphonooxybutyrate <=> 3-Amino-2-oxopropyl phosphate. 2-Amino-3-oxo-4-phosphonooxybutyrate <=> 3-Amino-2-oxopropyl phosphate + CO2 (R07406, EC 1.1.1.262). Catalysed by 4-hydroxythreonine-4-phosphate dehydrogenase: Tcr_1656.
(6) 3-Amino-2-oxopropyl phosphate <=> Pyridoxine phosphate. 3-Amino-2-oxopropyl phosphate + 1-Deoxy-D-xylulose 5-phosphate <=> Pyridoxine phosphate + Orthophosphate + 2 H2O (R05838, EC 2.6.99.2). Catalysed by pyridoxine 5-phosphate synthase: Tcr_0737.
(7) Pyridoxine phosphate <=> Pyridoxal phosphate. Pyridoxine phosphate + Oxygen <=> Hydrogen peroxide + Pyridoxal phosphate (R00278, EC 1.4.3.5). Catalysed by pyridoxamine 5'-phosphate oxidase: Tcr_0363, Tcr_1992.

C5 isoprenoid biosynthesis, mevalonate pathway (module M00095, partly present)
(1) Acetyl-CoA <=> Acetoacetyl-CoA. Reaction R00238.
(2) Acetoacetyl-CoA + Acetyl-CoA <=> (S)-3-Hydroxy-3-methylglutaryl-CoA. (S)-3-Hydroxy-3-methylglutaryl-CoA + CoA <=> Acetyl-CoA + H2O + Acetoacetyl-CoA (R01978, EC 2.3.3.10). Catalysed by hydroxymethylglutaryl-CoA synthase: Tcr_1719.
(3) (S)-3-Hydroxy-3-methylglutaryl-CoA <=> (R)-Mevalonate. (R)-Mevalonate + CoA + 2 NADP+ <=> (S)-3-Hydroxy-3-methylglutaryl-CoA + 2 NADPH + 2 H+ (R02082, EC 1.1.1.34). Catalysed by hydroxymethylglutaryl-CoA reductase (NADPH): Tcr_1717.
(4) (R)-Mevalonate <=> (R)-5-Phosphomevalonate. ATP + (R)-Mevalonate <=> ADP + (R)-5-Phosphomevalonate (R02245, EC 2.7.1.36). Catalysed by mevalonate kinase: Tcr_1732, Tcr_1733.
(5) (R)-5-Phosphomevalonate <=> (R)-5-Diphosphomevalonate. Reaction R03245.
(6) (R)-5-Diphosphomevalonate <=> Isopentenyl diphosphate. ATP + (R)-5-Diphosphomevalonate <=> ADP + Orthophosphate + Isopentenyl diphosphate + CO2 (R01121, EC 4.1.1.33). Catalysed by diphosphomevalonate decarboxylase: Tcr_1734.
(7) Isopentenyl diphosphate <=> Dimethylallyl diphosphate (R01123, EC 5.3.3.2). Catalysed by isopentenyl-diphosphate Delta-isomerase: Tcr_1718.

Methylcitrate cycle (module M00982, partly present)
(1) Oxaloacetate + Propanoyl-CoA <=> 2-Methylcitrate. 2-Methylcitrate + CoA <=> Propanoyl-CoA + Oxaloacetate + H2O (R00931, EC 2.3.3.5). Catalysed by 2-methylcitrate synthase: Tcr_0350.
(2) 2-Methylcitrate <=> 2-Methyl-trans-aconitate. Reaction R11263.
(3) 2-Methyl-trans-aconitate <=> (Z)-But-2-ene-1,2,3-tricarboxylate. Reaction R11264.
(4) (Z)-But-2-ene-1,2,3-tricarboxylate <=> (2S,3R)-3-Hydroxybutane-1,2,3-tricarboxylate. (2S,3R)-3-Hydroxybutane-1,2,3-tricarboxylate <=> (Z)-But-2-ene-1,2,3-tricarboxylate + H2O (R04425, EC 4.2.1.99). Catalysed by aconitate hydratase 2 / 2-methylisocitrate dehydratase: Tcr_1142.
(5) (2S,3R)-3-Hydroxybutane-1,2,3-tricarboxylate <=> Succinate. Reaction R00409.
(6) Succinate <=> Fumarate. Reaction R02164 (Tcr_2029, Tcr_2028, Tcr_2031, Tcr_2030), as in step 8 of module M00009.
(7) Fumarate <=> (S)-Malate. Reaction R01082 (Tcr_1384), as in step 9 of module M00009.
(8) (S)-Malate <=> Oxaloacetate. Reaction R00361 (Tcr_1873), as in step 10 of module M00009.

Pantothenate biosynthesis, valine/L-aspartate => pantothenate (module M00119, partly present)
(1) L-Valine <=> 3-Methyl-2-oxobutanoic acid. Reaction R01214 (Tcr_0534), as in step 5 of module M00019.
(2) 3-Methyl-2-oxobutanoic acid <=> 2-Dehydropantoate. 5,10-Methylenetetrahydrofolate + 3-Methyl-2-oxobutanoic acid + H2O <=> Tetrahydrofolate + 2-Dehydropantoate (R01226, EC 2.1.2.11). Catalysed by 3-methyl-2-oxobutanoate hydroxymethyltransferase: Tcr_1526.
(3) 2-Dehydropantoate <=> (R)-Pantoate. Reaction R02472.
(4) New starting compound: L-Aspartate <=> beta-Alanine. L-Aspartate <=> beta-Alanine + CO2 (R00489, EC 4.1.1.11). Catalysed by aspartate 1-decarboxylase: Tcr_1522.
(5) (R)-Pantoate + beta-Alanine <=> Pantothenate. ATP + (R)-Pantoate + beta-Alanine <=> AMP + Diphosphate + Pantothenate (R02473, EC 6.3.2.1). Catalysed by pantoate--beta-alanine ligase: Tcr_1525.

Betaine degradation, bacteria, betaine => pyruvate (module M00975, partly present)
(1) Betaine <=> N,N-Dimethylglycine. Reaction R13016.
(2) N,N-Dimethylglycine <=> Sarcosine. Reaction R01564 or R01565 or R13028.
(3) Sarcosine <=> Glycine. Sarcosine + H2O + Oxygen <=> Glycine + Formaldehyde + Hydrogen peroxide (R00610, EC 1.5.3.1). Catalysed by sarcosine oxidase, subunit alpha: Tcr_1349; sarcosine oxidase, subunit beta: Tcr_1351; sarcosine oxidase, subunit delta: Tcr_1350; sarcosine oxidase, subunit gamma: Tcr_1348. Alternatively: Sarcosine + Tetrahydrofolate + Oxygen <=> Glycine + 5,10-Methylenetetrahydrofolate + Hydrogen peroxide (R12967, EC 1.5.3.24). Catalysed by sarcosine oxidase, subunit alpha: Tcr_1349; sarcosine oxidase, subunit beta: Tcr_1351; sarcosine oxidase, subunit delta: Tcr_1350; sarcosine oxidase, subunit gamma: Tcr_1348.
(4) Glycine <=> L-Serine. 5,10-Methylenetetrahydrofolate + Glycine + H2O <=> Tetrahydrofolate + L-Serine (R00945, EC 2.1.2.1). Catalysed by glycine hydroxymethyltransferase: Tcr_1402.
(5) L-Serine <=> Pyruvate. L-Serine <=> Pyruvate + Ammonia (R00220, EC 4.3.1.19). Catalysed by threonine dehydratase: Tcr_1563.

Adenine ribonucleotide degradation, AMP => Urate (module M00958, partly present)
(1) AMP <=> IMP. Reaction R00181.
(2) IMP <=> Inosine. IMP + H2O <=> Inosine + Orthophosphate (R01126, EC 3.1.3.5, 3.1.3.-). Catalysed by 5'/3'-nucleotidase: Tcr_1257; GMP/IMP 5'-nucleotidase: Tcr_1757.
(3) From the substrate of step 1: AMP <=> Adenosine. AMP + H2O <=> Adenosine + Orthophosphate (R00183, EC 3.1.3.5). Catalysed by 5'/3'-nucleotidase: Tcr_1257.
(4) Adenosine <=> Inosine. Adenosine + H2O <=> Inosine + Ammonia (R01560, EC 3.5.4.4). Catalysed by purine-nucleoside/S-methyl-5'-thioadenosine phosphorylase / adenosine deaminase: Tcr_1369.
(5) Inosine <=> Hypoxanthine. Inosine + Orthophosphate <=> Hypoxanthine + alpha-D-Ribose 1-phosphate (R01863, EC 2.4.2.1). Catalysed by purine-nucleoside/S-methyl-5'-thioadenosine phosphorylase / adenosine deaminase: Tcr_1369; purine/pyrimidine-nucleoside phosphorylase: Tcr_1534.
(6) Hypoxanthine <=> Xanthine. Reaction R01768 or R01769.
(7) Xanthine <=> Urate. Reaction R02103 or R02107.

CDP-Tyv biosynthesis, Glc-1P => CDP-Par => CDP-Tyv (module M01029, partly present)
(1) D-Glucose 1-phosphate <=> CDP-glucose. CTP + D-Glucose 1-phosphate <=> Diphosphate + CDP-glucose (R00956, EC 2.7.7.33). Catalysed by glucose-1-phosphate cytidylyltransferase: Tcr_1690.
(2) CDP-glucose <=> CDP-4-dehydro-6-deoxy-D-glucose. CDP-glucose <=> CDP-4-dehydro-6-deoxy-D-glucose + H2O (R02426, EC 4.2.1.45). Catalysed by CDP-glucose 4,6-dehydratase: Tcr_1689.
(3) CDP-4-dehydro-6-deoxy-D-glucose <=> CDP-4-dehydro-3,6-dideoxy-D-glucose. CDP-4-dehydro-3,6-dideoxy-D-glucose + NAD+ + H2O <=> CDP-4-dehydro-6-deoxy-D-glucose + NADH + H+ (R03391, EC 1.17.1.1). Catalysed by CDP-4-dehydro-6-deoxyglucose reductase, E3: Tcr_1691, Tcr_2053; CDP-4-dehydro-6-deoxyglucose reductase, E1: Tcr_1688. Alternatively: CDP-4-dehydro-3,6-dideoxy-D-glucose + NADP+ + H2O <=> CDP-4-dehydro-6-deoxy-D-glucose + NADPH + H+ (R03392, EC 1.17.1.1). Catalysed by CDP-4-dehydro-6-deoxyglucose reductase, E3: Tcr_1691, Tcr_2053; CDP-4-dehydro-6-deoxyglucose reductase, E1: Tcr_1688.
(4) CDP-4-dehydro-3,6-dideoxy-D-glucose <=> CDP-3,6-dideoxy-D-glucose. Reaction R04265.
(5) CDP-3,6-dideoxy-D-glucose <=> CDP-3,6-dideoxy-D-mannose. Reaction R04266.

GDP-D-Rha4N biosynthesis, Fru-6P => GDP-D-Rha4N (module M01006, partly present)
(1) D-Fructose 6-phosphate <=> D-Mannose 6-phosphate. Reaction R00772.
(2) D-Mannose 6-phosphate <=> D-Mannose 1-phosphate (R01818, EC 5.4.2.8). Catalysed by phosphomannomutase / phosphoglucomutase: Tcr_1677, Tcr_1905.
(3) D-Mannose 1-phosphate <=> GDP-mannose. GTP + D-Mannose 1-phosphate <=> Diphosphate + GDP-mannose (R00885, EC 2.7.7.13). Catalysed by mannose-1-phosphate guanylyltransferase: Tcr_1678.
(4) GDP-mannose <=> GDP-4-dehydro-6-deoxy-D-mannose. Reaction R00888 (Tcr_1680), as in step 1 of module M01019.
(5) GDP-4-dehydro-6-deoxy-D-mannose <=> GDP-4-amino-4,6-dideoxy-alpha-D-mannose. GDP-4-amino-4,6-dideoxy-alpha-D-mannose + 2-Oxoglutarate <=> GDP-4-dehydro-6-deoxy-D-mannose + L-Glutamate (R10460, EC 2.6.1.102). Catalysed by perosamine synthetase: Tcr_1461.

Tyrosine biosynthesis, chorismate => HPP => tyrosine (module M00025, partly present)
(1) Chorismate <=> Prephenate (R01715, EC 5.4.99.5). Catalysed by chorismate mutase / prephenate dehydratase: Tcr_1193.
(2) Prephenate <=> 3-(4-Hydroxyphenyl)pyruvate. Prephenate + NAD+ <=> 3-(4-Hydroxyphenyl)pyruvate + CO2 + NADH + H+ (R01728, EC 1.3.1.12). Catalysed by prephenate dehydrogenase: Tcr_1195.
(3) 3-(4-Hydroxyphenyl)pyruvate <=> L-Tyrosine. L-Tyrosine + 2-Oxoglutarate <=> 3-(4-Hydroxyphenyl)pyruvate + L-Glutamate (R00734, EC 2.6.1.1, 2.6.1.9). Catalysed by aspartate aminotransferase: Tcr_1755; histidinol-phosphate aminotransferase: Tcr_0591, Tcr_1194.

C1-unit interconversion, prokaryotes (module M00140, partly present)
(1) Tetrahydrofolate <=> 5,10-Methylenetetrahydrofolate. Reaction R00945 (Tcr_1402), as in step 4 of module M00975.
(2) 5,10-Methylenetetrahydrofolate <=> 5,10-Methenyltetrahydrofolate. 5,10-Methylenetetrahydrofolate + NADP+ <=> 5,10-Methenyltetrahydrofolate + NADPH (R01220, EC 1.5.1.5). Catalysed by methylenetetrahydrofolate dehydrogenase (NADP+) / methenyltetrahydrofolate cyclohydrolase: Tcr_0723, Tcr_1343.
(3) 5,10-Methenyltetrahydrofolate <=> 10-Formyltetrahydrofolate. 5,10-Methenyltetrahydrofolate + H2O <=> 10-Formyltetrahydrofolate + H+ (R01655, EC 3.5.4.9). Catalysed by methylenetetrahydrofolate dehydrogenase (NADP+) / methenyltetrahydrofolate cyclohydrolase: Tcr_0723, Tcr_1343.
(4) 10-Formyltetrahydrofolate <=> Tetrahydrofolate. Reaction R00943.

Isoleucine biosynthesis, pyruvate => 2-oxobutanoate (module M00535, partly present)
(1) Pyruvate <=> (R)-2-Methylmalate. Reaction R07399.
(2) (R)-2-Methylmalate <=> 2-Methylmaleate. (R)-2-Methylmalate <=> 2-Methylmaleate + H2O (R03896, EC 4.2.1.35). Catalysed by 3-isopropylmalate/(R)-2-methylmalate dehydratase large subunit: Tcr_0795; 3-isopropylmalate/(R)-2-methylmalate dehydratase small subunit: Tcr_0796.
(3) 2-Methylmaleate <=> D-erythro-3-Methylmalate. 2-Methylmaleate + H2O <=> D-erythro-3-Methylmalate (R03898, EC 4.2.1.35). Catalysed by 3-isopropylmalate/(R)-2-methylmalate dehydratase large subunit: Tcr_0795; 3-isopropylmalate/(R)-2-methylmalate dehydratase small subunit: Tcr_0796.
(4) D-erythro-3-Methylmalate <=> 2-Oxobutanoate. 2-Oxobutanoate + CO2 + NADH + H+ <=> D-erythro-3-Methylmalate + NAD+ (R00994, EC 1.1.1.85). Catalysed by 3-isopropylmalate dehydrogenase: Tcr_0797.
